One subsystem of AGORA2 Salmonella enterica subsp enterica serovar Typhimurium str ST1660 06, a genome-scale metabolic model of Salmonella enterica subsp enterica serovar Typhimurium str ST1660 06, version 2.01: 3 reactions and 3 genes.

1. 2-Isopentenyl-diphosphate:ATP delta2-isopentenyltransferase
   ATP + Dimethylallyl diphosphate + H+ <=> Isopentenyladenosine-5-triphosphate + Diphosphate  (cytosol)
   Genes: AX02_RS21650 or WP_000764711.1

2. O-Acetyl-L-serine acetate-lyase (adding N6-substituted adenine)
   O-Acetyl-L-serine + trans-Zeatin <=> Acetate + H+ + Lupinate  (cytosol)
   Genes: WP_001109234.1

3. 2-Isopentenyl-diphosphate:ADP delta2-isopentenyltransferase
   ADP + Dimethylallyl diphosphate + H+ <=> Isopnetenyladenosine-5-diphosphate + Diphosphate  (cytosol)
   Genes: WP_000764711.1 or AX02_RS21650

Subsystem: Zeatin biosynthesis